One subsystem of Path2Models BMID000000141101, a genome-scale metabolic model of Streptococcus pyogenes serotype M6 (strain ATCC BAA-946 / MGAS10394): 2 reactions and 1 gene.
The model assigns no subsystems; reactions are grouped by the KEGG pathway of their KEGG reaction, so a group may be only a fragment of its pathway. Arrows are two-way because the pipeline did not curate directions.

1. Glutathione: 15-HPETE oxidoreductase, EC 1.11.1.9
   15(S)-HPETE(1-) + 2 glutathione <-> glutathione disulfide(2-) + H2O + 15(S)-HETE(1-)  (intracellular)
   Genes: M6_Spy0524
   KEGG R07035

2. Glutathione: 5-HPETE oxidoreductase, EC 1.11.1.9
   2 glutathione + 5(S)-HPTE <-> glutathione disulfide(2-) + H2O + 5-hydroxy-6E,8Z,11Z,14Z-icosatetraenoate  (intracellular)
   Genes: M6_Spy0524
   KEGG R07034

Subsystem: Arachidonic acid metabolism